One subsystem of Model Exported from COBRA Toolbox (emilpaulitz/PCM), a genome-scale metabolic model of an organism or community that the file does not name: 43 reactions and 14 genes.

- Adenosine 5-triphosphate + Uridine diphosphate => Adenosine 5-diphosphate + Uridine triphosphate in the chloroplast. ATP:UDP phosphotransferase (EC 2.7.4.6), encoded by ATAre_6_5G61300.
- Adenosine 5-diphosphate + Uridine diphosphate => Adenosine 5-triphosphate + Uridine 5-phosphate in the chloroplast. ATP:UMP phosphotransferase (reversible), encoded by ATAre_6_3G27810.
- Adenosine 5-triphosphate + Uridine 5-phosphate => Adenosine 5-diphosphate + Uridine diphosphate in the chloroplast. ATP:UMP phosphotransferase, encoded by ATAre_6_3G27810.
- Adenosine 5-diphosphate + CDP => Adenosine 5-triphosphate + Cytidine 5-monophosphate in the chloroplast. ATP:CMP phosphotransferase (reversible), no gene assigned. Imported from aragem model, gpr from Uniprot
- Adenosine 5-triphosphate + Cytidine 5-monophosphate => Adenosine 5-diphosphate + CDP in the chloroplast. ATP:CMP phosphotransferase, no gene assigned. Imported from aragem model, gpr from Uniprot
- Adenosine 5-diphosphate + dTTP => Adenosine 5-triphosphate + H+, proton + dTDP in the chloroplast. ATP:dTDP phosphotransferase (reversible), encoded by ATAre_6_5G61300.
- Adenosine 5-triphosphate + CDP => Adenosine 5-diphosphate + Cytidine triphosphate in the chloroplast. ATP:CDP phosphotransferase (EC 2.7.4.6), encoded by ATAre_6_5G61300.
- Adenosine 5-diphosphate + dCTP => Adenosine 5-triphosphate + H+, proton + dCDP in the chloroplast. ATP:dCDP phosphotransferase (reversible), encoded by ATAre_6_5G61300.
- Adenosine 5-triphosphate + H+, proton + dTDP => Adenosine 5-diphosphate + dTTP in the chloroplast. ATP:dTDP phosphotransferase, encoded by ATAre_6_5G61300.
- Adenosine 5-diphosphate + dUTP => Adenosine 5-triphosphate + dUDP in the chloroplast. ATP:dUDP phosphotransferase (reversible), encoded by ATAre_6_5G61300.
- Adenosine 5-triphosphate + H+, proton + dCDP => Adenosine 5-diphosphate + dCTP in the chloroplast. ATP:dCDP phosphotransferase, encoded by ATAre_6_5G61300.
- H2O, water + dCTP => 3 H+, proton + dUTP + Ammonia in the chloroplast. dCTP aminohydrolase, no gene assigned. Evidence and GPR from Uniprot or BRENDA
- H2O, water + H+, proton + 3-Ureidopropionate => beta-Alanine + CO2, carbon dioxide + Ammonia in the chloroplast. 3-ureidopropanoate amidohydrolase, no gene assigned. Evidence and GPR from Uniprot or BRENDA
- Nicotinamide adenine dinucleotide phosphate - reduced + H+, proton + Uracil => Nicotinamide adenine dinucleotide phosphate + 5,6-Dihydrouracil in the chloroplast. 5,6-Dihydrouracil:NADP+ oxidoreductase (reversible), encoded by ATAre_6_3G26910.
- Nicotinamide adenine dinucleotide phosphate + 5,6-Dihydrouracil => Nicotinamide adenine dinucleotide phosphate - reduced + H+, proton + Uracil in the chloroplast. 5,6-Dihydrouracil:NADP+ oxidoreductase, encoded by ATAre_6_3G26910.
- 2 H+, proton + D-Ribose 5-phosphate + Uracil => H2O, water + Pseudouridine 5'-phosphate in the chloroplast. uracil hydro-lyase (adding D-ribose 5-phosphate;pseudouridine-5'-phosphate-forming), no gene assigned. Evidence and GPR from Uniprot or BRENDA
- H2O, water + Pseudouridine 5'-phosphate => 2 H+, proton + D-Ribose 5-phosphate + Uracil in the chloroplast. uracil hydro-lyase (adding D-ribose 5-phosphate;pseudouridine-5'-phosphate-forming) (reversible), no gene assigned. Evidence and GPR from Uniprot or BRENDA
- Nicotinamide adenine dinucleotide phosphate - reduced + H+, proton + Thymine => Nicotinamide adenine dinucleotide phosphate + (R)-5,6-Dihydrothymine in the chloroplast. 5,6-Dihydrothymine:NADP+ oxidoreductase (reversible), encoded by ATAre_6_3G26910.
- Nicotinamide adenine dinucleotide phosphate + (R)-5,6-Dihydrothymine => Nicotinamide adenine dinucleotide phosphate - reduced + H+, proton + Thymine in the chloroplast. 5,6-Dihydrothymine:NADP+ oxidoreductase, encoded by ATAre_6_3G26910.
- H2O, water + H+, proton + dCMP => dUMP + Ammonia in the chloroplast. dCMP aminohydrolase, no gene assigned. Evidence and GPR from Uniprot or BRENDA
- 2 H+, proton + Orotate + 5-Phosphoribosyl 1-pyrophosphate => Diphosphate, Pyrophosphate + Orotidine 5'-phosphate in the chloroplast. orotidine-5'-phosphate:diphosphate phospho-alpha-D-ribosyl-transferase (reversible), no gene assigned. Evidence and GPR from Uniprot or BRENDA
- Diphosphate, Pyrophosphate + Uridine 5-phosphate => 5-Phosphoribosyl 1-pyrophosphate + Uracil in the chloroplast. UMP:diphosphate phospho-alpha-D-ribosyltransferase, encoded by ATAre_6_3G49070.
- 5-Phosphoribosyl 1-pyrophosphate + Uracil => Diphosphate, Pyrophosphate + Uridine 5-phosphate in the chloroplast. UMP:diphosphate phospho-alpha-D-ribosyltransferase (reversible), encoded by ATAre_6_3G49070.
- Diphosphate, Pyrophosphate + Orotidine 5'-phosphate => 2 H+, proton + Orotate + 5-Phosphoribosyl 1-pyrophosphate in the chloroplast. orotidine-5'-phosphate:diphosphate phospho-alpha-D-ribosyl-transferase, no gene assigned. Evidence and GPR from Uniprot or BRENDA
- H2O, water + H+, proton + Cytidine => Uridine + Ammonia in the chloroplast. cytidine aminohydrolase, no gene assigned. Evidence and GPR from Uniprot or BRENDA
- H2O, water + H+, proton + dUTP => Diphosphate, Pyrophosphate + dUMP in the chloroplast. dUTP nucleotidohydrolase, no gene assigned. Evidence and GPR from Uniprot or BRENDA
- H2O, water + H+, proton + Deoxycytidine => Deoxyuridine + Ammonia in the chloroplast. deoxycytidine aminohydrolase, no gene assigned. Evidence and GPR from Uniprot or BRENDA
- Adenosine 5-triphosphate + H+, proton + Pseudouridine => Adenosine 5-diphosphate + Pseudouridine 5'-phosphate in the chloroplast. ATP:pseudouridine 5'-phosphotransferase, no gene assigned. Evidence and GPR from Uniprot or BRENDA
- Formate + Uridine triphosphate + H+, proton => H2O, water + dUTP + CO2, carbon dioxide in the chloroplast. UTP:formate 2'-oxidoreductase, no gene assigned. Evidence and GPR from Uniprot or BRENDA
- H2O, water + 5,6-Dihydrouracil => 3-Ureidopropionate in the chloroplast. 5,6-dihydrouracil amidohydrolase, no gene assigned. Evidence and GPR from Uniprot or BRENDA
- 3-Ureidopropionate => H2O, water + 5,6-Dihydrouracil in the chloroplast. 5,6-dihydrouracil amidohydrolase (reversible), no gene assigned. Evidence and GPR from Uniprot or BRENDA
- H2O, water + dUTP => Orthophosphate + H+, proton + dUDP in the chloroplast. dUTP nucleotidohydrolase, encoded by ATAre_6_1G17310. Evidence and GPR from Uniprot or BRENDA
- Adenosine 5-triphosphate + dUDP => Adenosine 5-diphosphate + dUTP in the chloroplast. ATP:dUDP phosphotransferase, encoded by ATAre_6_5G61300.
- H2O, water + dUTP => Orthophosphate + H+, proton + dUDP in the chloroplast. dUTP nucleotidohydrolase, encoded by ATAre_6_5G49230. Evidence and GPR from Uniprot or BRENDA
- H2O, water + dUTP => Orthophosphate + H+, proton + dUDP in the chloroplast. dUTP nucleotidohydrolase, encoded by ATAre_6_1G38400. Evidence and GPR from Uniprot or BRENDA
- H2O, water + dUTP => Orthophosphate + H+, proton + dUDP in the chloroplast. dUTP nucleotidohydrolase, encoded by ATAre_6_1G45480. Evidence and GPR from Uniprot or BRENDA
- H2O, water + dUTP => Orthophosphate + H+, proton + dUDP in the chloroplast. dUTP nucleotidohydrolase, encoded by ATAre_6_1G57670. Evidence and GPR from Uniprot or BRENDA
- H2O, water + dUTP => Orthophosphate + H+, proton + dUDP in the chloroplast. dUTP nucleotidohydrolase, encoded by ATAre_6_2G29750. Evidence and GPR from Uniprot or BRENDA
- H2O, water + dUTP => Orthophosphate + H+, proton + dUDP in the chloroplast. dUTP nucleotidohydrolase, encoded by ATAre_6_3G44170. Evidence and GPR from Uniprot or BRENDA
- H2O, water + dUTP => Orthophosphate + H+, proton + dUDP in the chloroplast. dUTP nucleotidohydrolase, encoded by ATAre_6_4G25920. Evidence and GPR from Uniprot or BRENDA
- H2O, water + dUTP => Orthophosphate + H+, proton + dUDP in the chloroplast. dUTP nucleotidohydrolase, encoded by ATAre_6_5G23160. Evidence and GPR from Uniprot or BRENDA
- H2O, water + dUTP => Orthophosphate + H+, proton + dUDP in the chloroplast. dUTP nucleotidohydrolase, encoded by ATAre_6_5G44580. Evidence and GPR from Uniprot or BRENDA
- Orotidine 5'-phosphate => 2 H+, proton + Uridine 5-phosphate + CO2, carbon dioxide in the chloroplast. orotidine-5'-phosphate carboxy-lyase (UMP-forming), no gene assigned. Evidence and GPR from Uniprot or BRENDA

Genes: ATAre_6_5G61300, ATAre_6_3G27810, ATAre_6_3G49070, ATAre_6_3G26910, ATAre_6_1G17310, ATAre_6_5G49230, ATAre_6_1G38400, ATAre_6_1G45480, ATAre_6_1G57670, ATAre_6_2G29750, ATAre_6_3G44170, ATAre_6_4G25920, ATAre_6_5G23160, ATAre_6_5G44580

Subsystem: Pyrimidine metabolism